Zeatin biosynthesis in Enterococcus faecalis TX0012
Subsystem of AGORA2 Enterococcus faecalis TX0012, a genome-scale metabolic model of Enterococcus faecalis TX0012, version 2.01. It holds 3 reactions and 3 genes.

- ATP + Dimethylallyl diphosphate + proton <-> Isopentenyladenosine-5-triphosphate + Diphosphate in the cytosol. 2-Isopentenyl-diphosphate:ATP delta2-isopentenyltransferase, encoded by WP_002408407.1 or HMPREF9499_RS08060.
- O-Acetyl-L-serine + trans-Zeatin <-> Acetate + proton + Lupinate in the cytosol. O-Acetyl-L-serine acetate-lyase (adding N6-substituted adenine), encoded by WP_002363948.1.
- ADP + Dimethylallyl diphosphate + proton <-> Isopnetenyladenosine-5-diphosphate + Diphosphate in the cytosol. 2-Isopentenyl-diphosphate:ADP delta2-isopentenyltransferase, encoded by HMPREF9499_RS08060 or WP_002408407.1.

Genes: WP_002408407.1, HMPREF9499_RS08060, WP_002363948.1